Citrate cycle (TCA cycle) in Anaerotruncus sp. CAG:528
Subsystem of 1262700.0 (lanl/friendlyNets), a genome-scale metabolic model of Anaerotruncus sp. CAG:528. It holds 4 reactions and 4 genes.
The model file names no subsystems; reactions are grouped by the subsystem or pathway that their identifiers have in BiGG, VMH, KEGG or MetaCyc, so a group may be only a fragment of its pathway.

1. (S)-malate hydro-lyase (fumarate-forming), EC 4.2.1.2
   L-Malate ⇌ H2O + Fumarate  (cytosol)
   Genes: CDA12358.1 or CDA12333.1

2. isocitrate hydro-lyase (cis-aconitate-forming), EC 4.2.1.3
   Isocitrate ⇌ cis-Aconitate + H2O  (cytosol)
   Genes: CDA12451.1

3. citrate hydro-lyase (cis-aconitate-forming), EC 4.2.1.3, 4.2.1.4
   Citrate ⇌ H2O + cis-Aconitate  (cytosol)
   Genes: CDA12451.1

4. acetyl-CoA:oxaloacetate C-acetyltransferase (thioester-hydrolysing), EC 2.3.3.1, 2.3.3.16, 2.3.3.3
   H2O + Acetyl-CoA + Oxaloacetate → CoA + H+ + Citrate  (cytosol)
   Genes: CDA13339.1